160.25 (emmamglass/PATHGENN): genome-scale metabolic model of Treponema pallidum
File 160.25.sbml in the GitHub repository emmamglass/PATHGENN.

The model has 526 reactions, 570 metabolites and 242 genes. Metabolites by compartment: cytosol 518, extracellular 52.
The model file names no subsystems; reactions are grouped by the subsystem or pathway that their identifiers have in BiGG, VMH, KEGG or MetaCyc, so a group may be only a fragment of its pathway.

Subsystems (reactions, genes):
- Reactions with no subsystem: 63, 32
- Exchange and demand reactions: 53, 0
- Pyrimidine metabolism: 52, 26
- Purine metabolism: 51, 38
- Transport: 45, 0
- Glycolysis / Gluconeogenesis: 18, 15
- Pentose phosphate pathway: 12, 11
- Glycerophospholipid metabolism: 11, 7
- Nicotinate and nicotinamide metabolism: 11, 12
- Cysteine and methionine metabolism: 10, 6
- Arginine and proline metabolism: 10, 7
- Terpenoid backbone biosynthesis: 9, 11
- Alanine, aspartate and glutamate metabolism: 9, 9
- Pantothenate and CoA biosynthesis: 9, 5
- Amino sugar and nucleotide sugar metabolism: 7, 6
- Fructose and mannose metabolism: 7, 7
- Peptidoglycan biosynthesis: 6, 8
- One carbon pool by folate: 5, 4
- Porphyrin and chlorophyll metabolism: 5, 8
- Lysine biosynthesis: 5, 5
- Glycine, serine and threonine metabolism: 5, 5
- Folate biosynthesis: 5, 3
- Galactose metabolism: 5, 2
- Pyruvate metabolism: 4, 5
- Methane metabolism: 4, 4
- Phenylalanine metabolism: 4, 6
- Selenocompound metabolism: 4, 8
- Drug metabolism - other enzymes: 4, 4
- Thiamine metabolism: 4, 3
- Steroid biosynthesis: 4, 1
- Vitamin B6 metabolism: 3, 1
- Ubiquinone and other terpenoid-quinone biosynthesis: 3, 3
- Riboflavin metabolism: 3, 3
- Glyoxylate and dicarboxylate metabolism: 3, 3
- Starch and sucrose metabolism: 3, 3
- D-Glutamine and D-glutamate metabolism: 3, 3
- Carbon fixation in photosynthetic organisms: 2, 2
- Chloroalkane and chloroalkene degradation: 2, 2
- Naphthalene degradation: 2, 1
- Tyrosine metabolism: 2, 1
- Propanoate metabolism: 2, 2
- Taurine and hypotaurine metabolism: 2, 2
- Sulfur metabolism: 2, 2
- D-Alanine metabolism: 2, 3
- Aminoacyl-tRNA biosynthesis: 2, 3
- Biosynthesis of ansamycins: 2, 2
- Nitrogen metabolism: 2, 3
- Aminobenzoate degradation: 2, 2
- Biotin metabolism: 2, 2
- Citrate cycle (TCA cycle): 2, 2
- Lysine degradation: 2, 1
- Phenylalanine, tyrosine and tryptophan biosynthesis: 2, 1
- capsaicin biosynthesis: 2, 0
- Fatty Acid Degradation: 1, 1
- Butanoate metabolism: 1, 1
- Limonene and pinene degradation: 1, 1
- Caprolactam degradation: 1, 1
- molybdenum cofactor biosynthesis: 1, 2
- Sphingolipid metabolism: 1, 1
- Steroid hormone biosynthesis: 1, 1
- beta-Alanine metabolism: 1, 1
- Lipopolysaccharide biosynthesis: 1, 1
- Fatty acid biosynthesis: 1, 2
- Carbon fixation pathways in prokaryotes: 1, 1
- Streptomycin biosynthesis: 1, 1
- Styrene degradation: 1, 1
- Tryptophan metabolism: 1, 1
- Biosynthesis of vancomycin group antibiotics: 1, 1
- Pentose and glucuronate interconversions: 1, 1
- pyruvate fermentation to acetate and lactate I: 1, 1
- glycerol degradation V: 1, 1
- enterobacterial common antigen biosynthesis: 1, 1
- nitrogen fixation I (ferredoxin): 1, 0
- Bisphenol degradation: 1, 0
- cytidine-5'-diphosphate-glycerol biosynthesis: 1, 0
- trehalose biosynthesis VII: 1, 0
- nitrate reduction I (denitrification): 1, 0
- superpathway of phospholipid biosynthesis I (bacteria): 1, 0
- L-lysine degradation XI (mammalian): 1, 0
- hydrogen production I: 1, 0
- L-lysine degradation IX: 1, 0
- Valine, leucine and isoleucine biosynthesis: 1, 0
- 4-aminophenol degradation: 1, 0
- nitrogen fixation II (flavodoxin): 1, 0
- nitrite-dependent anaerobic methane oxidation: 1, 0
- iron reduction and absorption: 1, 0

Biomass reaction Biomass Reaction: 0.4 Protein biosynthesis + 0.15 RNA transcription + 0.05 DNA replication + 0.05 Lipid + 0.2 Cofactor Pool + 20 H2O + 20 ATP => Biomass + 20 ADP + 20 Phosphate